One subsystem of Gut microbiome atlas model msp_1356, a genome-scale metabolic model of Anaeromassilibacillus sp. An250 (metagenomic species pangenome msp_1356): 14 reactions.
The model file names no subsystems; reactions are grouped by the subsystem or pathway that their identifiers have in BiGG, VMH, KEGG or MetaCyc, so a group may be only a fragment of its pathway.

1. ATP:L-aspartate 4-phosphotransferase, EC 2.7.2.4
   ATP + L-Aspartate + H+ <=> ADP + 4-Phospho-L-aspartate  (cytosol)

2. L-Aspartate-4-semialdehyde:NADP+ oxidoreductase (phosphorylating), EC 1.2.1.11
   NADP + Phosphate + L-Aspartate4-semialdehyde <=> NADPH + 4-Phospho-L-aspartate  (cytosol)

3. L-Cystathionine Lysteine-lyase (deaminating), EC 4.4.1.1
   H2O + Cystathionine <=> NH3 + L-Cysteine + 2-Oxobutyrate  (cytosol)

4. O-Phospho-L-homoserine phospho-lyase (adding water), EC 4.2.3.1, 4.2.99.2
   H2O + O-Phospho-L-homoserine => Phosphate + H+ + L-Threonine  (cytosol)

5. L-threonine ammonia-lyase, EC 4.3.1.19
   L-Threonine => NH3 + 2-Oxobutyrate  (cytosol)

6. L-Allothreonine acetaldehyde-lyase, EC 4.1.2.5
   L-Allothreonine => Glycine + Acetaldehyde  (cytosol)

7. L-Threonine acetaldehyde-lyase, EC 4.1.2.5
   Glycine + Acetaldehyde => L-Threonine  (cytosol)

8. 5,10-Methylenetetrahydrofolate:glycine hydroxymethyltransferase, EC 2.1.2.1
   H2O + Glycine + 5-10-Methylenetetrahydrofolate <=> L-Serine + Tetrahydrofolate  (cytosol)

9. L-serine ammonia-lyase, EC 4.2.1.13, 4.3.1.15, 4.3.1.17, 4.3.1.19
   L-Serine => NH3 + Pyruvate  (cytosol)

10. L-Serine hydro-lyase (adding indoleglycerol-phosphate), EC 4.2.1.20
   L-Serine + Indoleglycerol phosphate => H2O + L-Tryptophan + Glyceraldehyde3-phosphate  (cytosol)

11. 3-Phospho-D-glycerate:NAD+ 2-oxidoreductase, EC 1.1.1.95
   NADH + H+ + 3-Phosphonooxypyruvate => NAD + 3-Phosphoglycerate  (cytosol)

12. 3-Phosphoserine:2-oxoglutarate aminotransferase, EC 2.6.1.52
   2-Oxoglutarate + phosphoserine <=> L-Glutamate + 3-Phosphonooxypyruvate  (cytosol)

13. L-2,4-diaminobutyrate:2-oxoglutarate 4-aminotransferase, EC 2.6.1.76
   L-Glutamate + L-Aspartate4-semialdehyde <=> 2-Oxoglutarate + L-2,4-Diaminobutyrate  (cytosol)

14. L-2,4-diaminobutanoate carboxy-lyase, EC 4.1.1.86
   H+ + L-2,4-Diaminobutyrate => CO2 + 1,3-Propanediamine  (cytosol)

Subsystem: Glycine, serine and threonine metabolism